A KEGG organism pathway
Organism: Streptococcus pyogenes Manfredo (serotype M5) (Prokaryotes > Bacteria > Bacilli > Streptococcus)
Projected from a reference pathway through KEGG orthologs, so not all of it need apply to this organism.

[Reactions]
  3-Oxohexanoyl-CoA <=> Butanoyl-CoA + Acetyl-CoA. Acetyl-CoA + Butanoyl-CoA <=> CoA + 3-Oxohexanoyl-CoA (R01177, EC 2.3.1.9). Catalysed by acetyl-CoA C-acetyltransferase: atoB1 (SpyM50114), SpyM51432, atoB2 (SpyM50447).
  Acetoacetyl-CoA <=> Acetyl-CoA. 2 Acetyl-CoA <=> CoA + Acetoacetyl-CoA (R00238, EC 2.3.1.9). Catalysed by acetyl-CoA C-acetyltransferase: atoB1, SpyM51432, atoB2.
  Hexadecanoic acid <=> Palmitoyl-CoA. ATP + Hexadecanoic acid + CoA <=> AMP + Palmitoyl-CoA + Diphosphate (R01280, EC 6.2.1.3). Catalysed by long-chain-fatty-acid---CoA ligase: SpyM51431.
  Primary alcohol <=> Aldehyde. Primary alcohol + NAD+ <=> Aldehyde + NADH + H+ (R00623, EC 1.1.1.1). Catalysed by acetaldehyde dehydrogenase / alcohol dehydrogenase: adhE (SpyM50039); alcohol dehydrogenase, propanol-preferring: adhP (SpyM50040).

This pathway is Fatty acid degradation - Streptococcus pyogenes Manfredo (serotype M5).
KEGG pathway spf00071
Class: Metabolism > Lipid metabolism

[Modules complete in this genome]
  beta-Oxidation, acyl-CoA synthesis (M00086)
